bin12.mdl (vicru93/Community-scale-metabolic-modelling-in-AD): Cofactor and Prosthetic Group Biosynthesis
Organism: an organism or community that the file does not name
6 reactions and 2 genes.
The model file names no subsystems; reactions are grouped by the subsystem or pathway that their identifiers have in BiGG, VMH, KEGG or MetaCyc, so a group may be only a fragment of its pathway.

1. O-Succinylbenzoyl-CoA 1,4-dihydroxy-2-naphthoate-lyase, EC 4.1.3.36
   Succinylbenzoyl-CoA -> CoA + 1-4-Dihydroxy-2-naphthoate  (cytosol)
   Genes: bin12.fa_assembly.RAST.CDS.1343_mRNA and bin12.fa_assembly.RAST.CDS.1343

2. 2-octaprenyl-6-methoxyphenol hydroxylase (anaerobic)
   2-Octaprenyl-6-methoxyphenol + 3 H2O + 2 ATP + NAD -> 2-Octaprenyl-6-methoxy-1,4-benzoquinol + NADH + 2 ADP + 2 Phosphate + 3 H+  (cytosol)

3. protoporphyrinogen oxidase (anaerobic), EC 1.3.3.4
   ProtoporphyrinogenIX + 3 Fumarate -> Protoporphyrin + 3 Succinate  (cytosol)

4. S-adenosylmethione:2-demethylmenaquinone methyltransferase
   S-Adenosyl-L-methionine + 2-Demethylmenaquinone 8 -> S-Adenosyl-homocysteine + H+ + Menaquinone 8  (cytosol)

5. 2-Octaprenyl-3-methyl-6-methoxy-1,4-benzoquinol hydroxylase (anaerobic)
   2-Octaprenyl3-methyl-6-methoxy- 1,4-benzoquinol + 3 H2O + 2 ATP + NAD -> NADH + 2 ADP + 2 Phosphate + 3 H+ + 2-Octaprenyl-3-methyl-5-hydroxy-6-methoxy-1,4-benzoquinol  (cytosol)

6. 2-Octaprenylphenol hydroxylase (anaerobic)
   2-Octaprenylphenol + 3 H2O + 2 ATP + NAD -> 2-Octaprenyl-6-hydroxyphenol + NADH + 2 ADP + 2 Phosphate + 3 H+  (cytosol)

Genes: bin12.fa_assembly.RAST.CDS.1343_mRNA, bin12.fa_assembly.RAST.CDS.1343